Cardiolipin Biosynthesis CL(18:1(9Z)/18:2(9Z,12Z)/16:1(9Z)/18:4(6Z,9Z,12Z,15Z)) (SMP0292243)

Organism: Mus musculus
Category: Metabolite Pathway / Metabolic

Summary:
Cardiolipin (CL) is an important component of the inner mitochondrial membrane where it constitutes about 20% of the total lipid composition. It is essential for the optimal function of numerous enzymes that are involved in mitochondrial energy metabolism (Wikipedia). Cardiolipin biosynthesis occurs mainly in the mitochondria, but there also exists an alternative synthesis route for CDP-diacylglycerol that takes place in the endoplasmic reticulum. This second route may supplement this pathway. All membrane-localized enzymes are coloured dark green in the image. First, dihydroxyacetone phosphate (or glycerone phosphate) from glycolysis is used by the cytosolic enzyme glycerol-3-phosphate dehydrogenase [NAD(+)] to synthesize sn-glycerol 3-phosphate. Second, the mitochondrial outer membrane enzyme glycerol-3-phosphate acyltransferase esterifies an acyl-group to the sn-1 position of sn-glycerol 3-phosphate to form 1-acyl-sn-glycerol 3-phosphate (lysophosphatidic acid or LPA). Third, the enzyme 1-acyl-sn-glycerol-3-phosphate acyltransferase converts LPA into phosphatidic acid (PA or 1,2-diacyl-sn-glycerol 3-phosphate) by esterifying an acyl-group to the sn-2 position of the glycerol backbone. PA is then transferred to the inner mitochondrial membrane to continue cardiolipin synthesis. Fourth, magnesium-dependent phosphatidate cytidylyltransferase catalyzes the conversion of PA into CDP-diacylglycerol. Fifth, CDP-diacylglycerol--glycerol-3-phosphate 3-phosphatidyltransferase synthesizes phosphatidylglycerophosphate (PGP). Sixth, phosphatidylglycerophosphatase and protein-tyrosine phosphatase dephosphorylates PGP to form phosphatidylglycerol (PG). Last, cardiolipin synthase catalyzes the synthesis of cardiolipin by transferring a phosphatidyl group from a second CDP-diacylglycerol to PG. It requires a divalent metal cation cofactor.

Reactions among these elements:
1. Dihydroxyacetone phosphate + NADH => Glycerol 3-phosphate + NAD; catalyst: Glycerol-3-phosphate dehydrogenase [NAD(+)], cytoplasmic (Gpd1)
2. Oleoyl-CoA + Glycerol 3-phosphate => Coenzyme A + LysoPA(18:1(9Z)/0:0); catalyst: Glycerol-3-phosphate acyltransferase (Gpam), glycerol-3-phosphate acyltransferase
3. LysoPA(18:1(9Z)/0:0) + Linoleoyl-CoA => PA(18:1(9Z)/18:2(9Z,12Z)) + Coenzyme A; catalyst: 1-Acyl-sn-glycerol-3-phosphate acyltransferase epsilon (Agpat5)
4. Cytidine triphosphate + PA(18:1(9Z)/18:2(9Z,12Z)) => Pyrophosphate + CDP-DG(18:1(9Z)/18:2(9Z,12Z)); catalyst: Phosphatidate cytidylyltransferase 2 (Cds2)
5. CDP-DG(18:1(9Z)/18:2(9Z,12Z)) + Glycerol 3-phosphate => PGP(18:1(9Z)/18:2(9Z,12Z)) + Cytidine monophosphate; catalyst: CDP-diacylglycerol--glycerol-3-phosphate 3-phosphatidyltransferase, mitochondrial (Pgs1)

Proteins:
Glycerol-3-phosphate dehydrogenase [NAD(+)], cytoplasmic (Gpd1, P13707); Glycerol-3-phosphate dehydrogenase [NAD(+)], cytoplasmic (Gpd1, Q5DTS5); 1-Acyl-sn-glycerol-3-phosphate acyltransferase epsilon (Agpat5, Q9D1E8); 1-acyl-sn-glycerol-3-phosphate acyltransferase epsilon (Agpat5, Q8CGN6); Phosphatidate cytidylyltransferase 2 (Cds2, Q99L43); Phosphatidate cytidylyltransferase 2 (Cds2, Q6NSU1); CDP-diacylglycerol--glycerol-3-phosphate 3-phosphatidyltransferase, mitochondrial (Pgs1, Q8BHF7); CDP-diacylglycerol--glycerol-3-phosphate 3-phosphatidyltransferase, mitochondrial (Pgs1, Q8R4R7); Phosphatidylglycerophosphatase and protein-tyrosine phosphatase 1 (Ptpmt1, Q66GT5); Phosphatidylglycerophosphatase and protein-tyrosine phosphatase 1 (Ptpmt1, Q9D622); Glycerol-3-phosphate acyltransferase; Cardiolipin synthase

Genes in the diagram:
Gpam, Crls1

Metabolites:
CDP-DG(18:1(9Z)/18:2(9Z,12Z)); Coenzyme A; Cytidine monophosphate; Cytidine triphosphate; Dihydroxyacetone phosphate; Glycerol 3-phosphate; Hydrogen Ion; Linoleoyl-CoA; LysoPA(18:1(9Z)/0:0); NAD; NADH; Oleoyl-CoA; PA(18:1(9Z)/18:2(9Z,12Z)); PG(16:0/16:0); PGP(18:1(9Z)/18:2(9Z,12Z)); Phosphate; Pyrophosphate; Water

References:
PMID 3027100, PMID 3755721, PMID 3015943, PMID 1721057, PMID 16682971, PMID 16141072